KBase model GCF_000767055.1: Pantothenate and CoA biosynthesis
Organism: Corynebacterium doosanense CAU 212 = DSM 45436
11 reactions and 8 genes.
The model file names no subsystems; reactions are grouped by the subsystem or pathway that their identifiers have in BiGG, VMH, KEGG or MetaCyc, so a group may be only a fragment of its pathway.

1. CoA:apo-[acyl-carrier-protein] pantetheinephosphotransferase (rxn06023_c0), EC 2.7.8.-, 2.7.8.7
   CoA + apo-ACP ⇌ Adenosine 3-5-bisphosphate + ACP  (cytosol)
   Genes: CDOO_RS10680

2. ATP:pantothenate 4'-phosphotransferase (rxn12510_c0), EC 2.7.1.33
   ATP + PAN ⇌ ADP + H+ + 4-phosphopantothenate  (cytosol)
   Genes: CDOO_RS04680

3. (R)-4'-Phosphopantothenate:L-cysteine ligase (rxn09177_c0), EC 6.3.2.5
   CTP + L-Cysteine + 4-phosphopantothenate → PPi + CMP + 2 H+ + (R)-4'-Phosphopantothenoyl-L-cysteine  (cytosol)
   Genes: CDOO_RS07520

4. N-[(R)-4'-Phosphopantothenoyl]-L-cysteine carboxy-lyase (rxn02341_c0), EC 4.1.1.36
   H+ + (R)-4'-Phosphopantothenoyl-L-cysteine → CO2 + Phosphopantetheine  (cytosol)
   Genes: CDOO_RS07520

5. ATP:pantetheine-4'-phosphate adenylyltransferase (rxn02175_c0), EC 2.7.7.3
   ATP + Phosphopantetheine ⇌ PPi + Dephospho-CoA  (cytosol)
   Genes: CDOO_RS06515

6. ATP:dephospho-CoA 3'-phosphotransferase (rxn00100_c0), EC 2.7.1.24
   ATP + Dephospho-CoA → ADP + CoA + H+  (cytosol)
   Genes: CDOO_RS06590

7. (R)-4'-Phosphopantothenate:L-cysteine ligase (rxn12512_c0), EC 6.3.2.5, 6.3.2.51
   ATP + L-Cysteine + 4-phosphopantothenate → PPi + AMP + 2 H+ + (R)-4'-Phosphopantothenoyl-L-cysteine  (cytosol)
   Genes: CDOO_RS07520

8. (R)-Pantoate:NADP+ 2-oxidoreductase (rxn01790_c0), EC 1.1.1.169
   NADP + Pantoate ⇌ NADPH + H+ + 2-Dehydropantoate  (cytosol)
   Genes: CDOO_RS06175

9. 2,3-Dihydroxy-3-methylbutanoate:NADP+ oxidoreductase (isomerizing) (rxn02186_c0), EC 1.1.1.86
   NADPH + H+ + ALCTT ⇌ NADP + 2,3-Dihydroxy-isovalerate  (cytosol)
   Genes: CDOO_RS06175

10. 2,3-Dihydroxy-3-methylbutanoate hydro-lyase (rxn00898_c0), EC 4.2.1.9
   2,3-Dihydroxy-isovalerate → H2O + 3-Methyl-2-oxobutanoate  (cytosol)
   Genes: CDOO_RS06145 and CDOO_RS10925

11. 5,10-Methylenetetrahydrofolate:3-methyl-2-oxobutanoate hydroxymethyltransferase (rxn00912_c0), EC 2.1.2.11
   H2O + 3-Methyl-2-oxobutanoate + 5-10-Methylenetetrahydrofolate → Tetrahydrofolate + 2-Dehydropantoate  (cytosol)